Benzoate degradation in [Bacteroides] sp. CAG:770 (metagenomic species pangenome msp_0261)
Subsystem of Gut microbiome atlas model msp_0261, a genome-scale metabolic model of [Bacteroides] sp. CAG:770 (metagenomic species pangenome msp_0261). It holds 6 reactions.
The model file names no subsystems; reactions are grouped by the subsystem or pathway that their identifiers have in BiGG, VMH, KEGG or MetaCyc, so a group may be only a fragment of its pathway.

- O2 + Catechol -> H+ + 2-Hydroxymuconic semialdehyde in the cytosol. Catechol:oxygen 2,3-oxidoreductase(decyclizing) (EC 1.13.11.2), no gene assigned.
- H2O + 2-Hydroxymuconic semialdehyde -> Formate + H+ + Oxopent-4-enoate in the cytosol. 2-hydroxymuconic semi-aldehyde (EC 3.7.1.9), no gene assigned.
- H+ + 4-Carboxymuconolactone <-> CO2 + 3-oxoadipate-enol-lactone in the cytosol. 4-Carboxymuconolactone carboxy-lyase (EC 4.1.1.44), no gene assigned.
- H2O + 3-oxoadipate-enol-lactone -> H+ + 3-Oxoadipate in the cytosol. 4-Carboxymethylbut-3-en-4-olide enol-lactonohydrolase (EC 3.1.1.24), no gene assigned.
- NAD + 2-Hydroxy-2-hydropyrone-4,6-dicarboxylate -> NADH + H+ + 2-Pyrone-4,6-dicarboxylate in the cytosol. 2-Hydroxy-2-hydropyrone-4,6-dicarboxylate:NAD+ 6-oxidoreductase (EC 1.2.1.45), no gene assigned.
- NADP + 2-Hydroxy-2-hydropyrone-4,6-dicarboxylate <-> NADPH + H+ + 2-Pyrone-4,6-dicarboxylate in the cytosol. 2-Hydroxy-2-hydropyrone-4,6-dicarboxylate:NADP+ 6-oxidoreductase (EC 1.2.1.45), no gene assigned.